Glycerophospholipid metabolism - Wolbachia endosymbiont of Diaphorina citri
KEGG pathway wenc00564
Organism: Wolbachia endosymbiont of Diaphorina citri (Prokaryotes > Bacteria > Alphaproteobacteria > Wolbachia)
Genes are placed on KEGG's reference pathway by orthology. The organism may not use every step.
Only part of this genome's gene assignments is listed here.
Class: Metabolism > Lipid metabolism

Reactions
- CDP-diacylglycerol => Phosphatidylserine. CDP-diacylglycerol + L-Serine <=> CMP + Phosphatidylserine (R01800, EC 2.7.8.8). Catalysed by CDP-diacylglycerol---serine O-phosphatidyltransferase: FK497_01855.
- CDP-diacylglycerol => Phosphatidylglycerophosphate. CDP-diacylglycerol + sn-Glycerol 3-phosphate <=> CMP + Phosphatidylglycerophosphate (R01801, EC 2.7.8.5). Catalysed by CDP-diacylglycerol---glycerol-3-phosphate 3-phosphatidyltransferase: pgsA (FK497_01405).

Modules complete in this genome
- Phosphatidylethanolamine (PE) biosynthesis, PA => PS => PE (M00093)
